A KEGG organism pathway
Organism: Pectobacterium colocasium (Prokaryotes > Bacteria > Enterobacteria > Pectobacterium)
Derived from the reference map by orthology, which does not show that the pathway is active here.
Only part of this genome's gene assignments is listed here.

Reactions
- Hydrogen sulfide => L-Cysteine. O-Acetyl-L-serine + Hydrogen sulfide <=> L-Cysteine + Acetate (R00897, EC 2.5.1.47). Catalysed by cysteine synthase: cysK (PJ912_18420).

This pathway is Sulfur cycle - Pectobacterium colocasium.
KEGG pathway pcoa01320
Class: Pathway map
